Glyoxylate and dicarboxylate metabolism - Rhodococcus sp. BH4
KEGG pathway rhbh00630
Organism: Rhodococcus sp. BH4 (Prokaryotes > Bacteria > Actinomycetota > Rhodococcus)
Genes are placed on KEGG's reference pathway by orthology. The organism may not use every step.
Only part of this genome's gene assignments is listed here.
Class: Metabolism > Carbohydrate metabolism

Glyoxylate cycle (module M00012, complete in this genome)
(1) Acetyl-CoA + Oxaloacetate <=> Citrate. Reaction R00351.
(2) Citrate <=> cis-Aconitate. Citrate <=> cis-Aconitate + H2O (R01325, EC 4.2.1.3). Catalysed by aconitate hydratase A / 2-methylisocitrate dehydratase: acnA (A0W34_14630).
(3) cis-Aconitate <=> Isocitrate. Isocitrate <=> cis-Aconitate + H2O (R01900, EC 4.2.1.3). Catalysed by aconitate hydratase A / 2-methylisocitrate dehydratase: acnA.
(4) Isocitrate => Glyoxylate. Reaction R00479.
(5) Acetyl-CoA + Glyoxylate <=> (S)-Malate. (S)-Malate + CoA <=> Acetyl-CoA + H2O + Glyoxylate (R00472, EC 2.3.3.9). Catalysed by malate synthase: A0W34_15370.
(6) (S)-Malate <=> Oxaloacetate. (S)-Malate + NAD+ <=> Oxaloacetate + NADH + H+ (R00342, EC 1.1.1.37). Catalysed by malate dehydrogenase: A0W34_13955.

Propanoyl-CoA metabolism, propanoyl-CoA => succinyl-CoA (module M00741, complete in this genome)
(1) Propanoyl-CoA => (S)-Methylmalonyl-CoA. ATP + Propanoyl-CoA + HCO3- <=> ADP + Orthophosphate + (S)-Methylmalonyl-CoA (R01859, EC 6.4.1.3). Catalysed by acetyl-CoA/propionyl-CoA/long-chain acyl-CoA carboxylase, biotin carboxylase, biotin carboxyl carrier protein: A0W34_10460; acetyl-CoA/propionyl-CoA carboxylase carboxyl transferase subunit: A0W34_17460.
(2) (S)-Methylmalonyl-CoA => (R)-Methylmalonyl-CoA. (R)-Methylmalonyl-CoA <=> (S)-Methylmalonyl-CoA (R02765, EC 5.1.99.1). Catalysed by methylmalonyl-CoA/ethylmalonyl-CoA epimerase: A0W34_18575.
(3) (R)-Methylmalonyl-CoA <=> Succinyl-CoA (R00833, EC 5.4.99.2). Catalysed by methylmalonyl-CoA mutase: A0W34_14735, A0W34_14740.

Further reactions
  Acetyl-CoA => Acetoacetyl-CoA. 2 Acetyl-CoA <=> CoA + Acetoacetyl-CoA (R00238, EC 2.3.1.9). Catalysed by acetyl-CoA C-acetyltransferase: A0W34_01130, A0W34_02060, A0W34_02160, A0W34_04435, A0W34_05335, A0W34_05815, A0W34_18570, A0W34_20425, A0W34_20845, A0W34_21580, A0W34_21585, A0W34_24845, A0W34_24965, A0W34_25380, A0W34_29650, A0W34_29870, A0W34_31470, A0W34_32185.
  (2S)-Ethylmalonyl-CoA <=> (2R)-Ethylmalonyl-CoA (R09979, EC 5.1.99.1). Catalysed by methylmalonyl-CoA/ethylmalonyl-CoA epimerase: A0W34_18575.
  Hydrogen peroxide => Oxygen. 2 Hydrogen peroxide <=> Oxygen + 2 H2O (R00009, EC 1.11.1.6). Catalysed by catalase: A0W34_02325.
  Glycine => Ammonia. Glycine + Tetrahydrofolate + NAD+ <=> 5,10-Methylenetetrahydrofolate + Ammonia + CO2 + NADH + H+ (R01221, EC 1.4.1.27). Catalysed by dihydrolipoyl dehydrogenase: A0W34_07575, A0W34_22055, A0W34_28840.
  2-Oxoglutarate + Glyoxylate => 2-Hydroxy-3-oxoadipate. 2-Hydroxy-3-oxoadipate + CO2 <=> 2-Oxoglutarate + Glyoxylate (R00474, EC 2.2.1.5). Catalysed by multifunctional 2-oxoglutarate metabolism enzyme: kgd (A0W34_19715).
  L-Glutamate => L-Glutamine. ATP + L-Glutamate + Ammonia <=> ADP + Orthophosphate + L-Glutamine (R00253, EC 6.3.1.2). Catalysed by glutamine synthetase: A0W34_17190, A0W34_17315, A0W34_18310, A0W34_24545, A0W34_28925.
  Acetate => Acetyl-CoA. ATP + Acetate + CoA <=> AMP + Diphosphate + Acetyl-CoA (R00235, EC 6.2.1.1). Catalysed by acetyl-CoA synthetase: A0W34_02575, A0W34_12075, A0W34_27700.
  N-Formylderivatives => Formate. Formamide + H2O <=> Formate + Ammonia (R00524, EC 3.5.1.49). Catalysed by formamidase: A0W34_07740.

Modules complete in this genome
  Glyoxylate cycle (M00012)
  Propanoyl-CoA metabolism, propanoyl-CoA => succinyl-CoA (M00741)
